AGORA2 Salmonella enterica subsp enterica serovar Paratyphi A str AKU 12601: Peptide metabolism
Organism: Salmonella enterica subsp enterica serovar Paratyphi A str AKU 12601
18 reactions and 7 genes.

1. Hydrolysis of L-alanyl-L-aspartate (ALAASP1c), EC 3.4.11.23
   L-alanyl-L-aspartate + H2O <-> L-alanine + L-aspartate  (cytosol)
   Genes: SSPA_RS01115 or SSPA_RS21645 or SSPA_RS08980 or SSPA_RS12305 or SSPA_RS09555 or SSPA_RS01640 or (SSPA_RS21920 or SSPA_RS09555)
   MetaNetX MNXR63966

2. Hydrolysis of L-alanyl-L-glutamine (ALAGLN1c), EC 3.4.11.23
   L-alanyl-L-glutamine + H2O <-> L-alanine + L-glutamine  (cytosol)
   Genes: SSPA_RS01115 or SSPA_RS21645 or SSPA_RS08980 or SSPA_RS12305 or SSPA_RS09555 or SSPA_RS01640 or (SSPA_RS09555 or SSPA_RS21920)
   MetaNetX MNXR63967

3. Hydrolysis of L-alanyl-L-glutamate (ALAGLU1c), EC 3.4.11.23
   L-alanyl-L-glutamate + H2O <-> L-alanine + L-glutamate  (cytosol)
   Genes: SSPA_RS01115 or SSPA_RS21645 or SSPA_RS08980 or SSPA_RS12305 or SSPA_RS09555 or SSPA_RS01640 or (SSPA_RS09555 or SSPA_RS21920)
   MetaNetX MNXR46338

4. Hydrolysis of L-alanylglycine (ALAGLY1c), EC 3.4.11.23
   L-alanylglycine + H2O <-> L-alanine + Glycine  (cytosol)
   Genes: SSPA_RS01115 or SSPA_RS21645 or SSPA_RS08980 or SSPA_RS12305 or SSPA_RS09555 or SSPA_RS01640 or (SSPA_RS21920 or SSPA_RS09555)
   MetaNetX MNXR63968

5. Hydrolysis of L-alanyl-L-histidine (ALAHIS1c), EC 3.4.11.23
   L-alanyl-L-histidine + H2O <-> L-alanine + L-histidine  (cytosol)
   Genes: SSPA_RS01115 or SSPA_RS21645 or SSPA_RS08980 or SSPA_RS12305 or SSPA_RS09555 or SSPA_RS01640 or (SSPA_RS21920 or SSPA_RS09555)
   MetaNetX MNXR63969

6. Hydrolysis of L-alanyl-L-leucine (ALALEU1c), EC 3.4.11.23
   L-alanyl-L-leucine + H2O <-> L-alanine + L-leucine  (cytosol)
   Genes: SSPA_RS01115 or SSPA_RS21645 or SSPA_RS08980 or SSPA_RS12305 or SSPA_RS09555 or SSPA_RS01640 or (SSPA_RS21920 or SSPA_RS09555)
   MetaNetX MNXR14387

7. Hydrolysis of L-alanyl-L-threonine (ALATHR1c), EC 3.4.11.23
   L-alanyl-L-threonine + H2O <-> L-alanine + L-threonine  (cytosol)
   Genes: SSPA_RS01115 or SSPA_RS21645 or SSPA_RS08980 or SSPA_RS12305 or SSPA_RS09555 or SSPA_RS01640 or (SSPA_RS21920 or SSPA_RS09555)
   MetaNetX MNXR80879

8. Hydrolysis of L-methionyl-L-alanine (METALA1c), EC 3.4.11.23
   H2O + L-methionyl-L-alanine <-> L-alanine + L-methionine  (cytosol)
   Genes: SSPA_RS01115 or SSPA_RS21645 or SSPA_RS08980 or SSPA_RS12305 or SSPA_RS09555 or SSPA_RS01640 or (SSPA_RS09555 or SSPA_RS21920)
   MetaNetX MNXR80876

9. Hydrolysis of Glycyl-L-methionine (GLYMET1c), EC 3.4.11.23
   Glycyl-L-methionine + H2O <-> Glycine + L-methionine  (cytosol)
   Genes: SSPA_RS01115 or SSPA_RS21645 or SSPA_RS08980 or SSPA_RS12305 or SSPA_RS09555 or SSPA_RS01640 or (SSPA_RS21920 or SSPA_RS09555)
   MetaNetX MNXR63965

10. Hydrolysis of Glycyl-L-asparagine (GLYASN1c), EC 3.4.11.23
   Glycyl-L-asparagine + H2O <-> L-asparagine + Glycine  (cytosol)
   Genes: SSPA_RS01115 or SSPA_RS21645 or SSPA_RS08980 or SSPA_RS12305 or SSPA_RS09555 or SSPA_RS01640 or (SSPA_RS09555 or SSPA_RS21920)
   MetaNetX MNXR63971

11. Hydrolysis of Glycyl-L-aspartate (GLYASP1c), EC 3.4.11.23
   Glycyl-L-aspartate + H2O <-> L-aspartate + Glycine  (cytosol)
   Genes: SSPA_RS01115 or SSPA_RS21645 or SSPA_RS08980 or SSPA_RS12305 or SSPA_RS09555 or SSPA_RS01640 or (SSPA_RS21920 or SSPA_RS09555)
   MetaNetX MNXR63975

12. Hydrolysis of Glycyl-L-glutamine (GLYGLN1c), EC 3.4.11.23
   Glycyl-L-glutamine + H2O <-> L-glutamine + Glycine  (cytosol)
   Genes: SSPA_RS01115 or SSPA_RS21645 or SSPA_RS08980 or SSPA_RS12305 or SSPA_RS09555 or SSPA_RS01640 or (SSPA_RS21920 or SSPA_RS09555)
   MetaNetX MNXR63972

13. Hydrolysis of Glycyl-L-glutamate (GLYGLU1c), EC 3.4.11.23
   Glycyl-L-glutamate + H2O <-> L-glutamate + Glycine  (cytosol)
   Genes: SSPA_RS01115 or SSPA_RS21645 or SSPA_RS08980 or SSPA_RS12305 or SSPA_RS09555 or SSPA_RS01640 or (SSPA_RS21920 or SSPA_RS09555)
   MetaNetX MNXR63973

14. Hydrolysis of Glycylleucine (GLYLEUHYDROc), EC 3.4.11.2
   Glycylleucine + H2O <-> Glycine + L-leucine  (cytosol)
   Genes: SSPA_RS01115 or SSPA_RS21645 or SSPA_RS08980 or SSPA_RS12305 or SSPA_RS09555 or SSPA_RS01640 or (SSPA_RS21920 or SSPA_RS09555)
   MetaNetX MNXR100349

15. Hydrolysis of Glycylphenylalanine (GLYPHEHYc), EC 3.4.11.2
   Glycylphenylalanine + H2O <-> Glycine + L-phenylalanine  (cytosol)
   Genes: SSPA_RS01115 or SSPA_RS21645 or SSPA_RS08980 or SSPA_RS12305 or SSPA_RS09555 or SSPA_RS01640 or (SSPA_RS09555 or SSPA_RS21920)
   MetaNetX MNXR100357

16. Hydrolysis of Prolylglycine (GLYPROPRO1c), EC 3.4.13.18
   Glycylproline + H2O <-> Glycine + L-proline  (cytosol)
   Genes: SSPA_RS01115 or SSPA_RS21645 or SSPA_RS08980 or SSPA_RS12305 or SSPA_RS09555 or SSPA_RS01640 or (SSPA_RS09555 or SSPA_RS21920)
   MetaNetX MNXR100360

17. Hydrolysis of Glycyl-L-tyrosine (GLYTYR1c), EC 3.4.11.23
   Glycyl-L-tyrosine + H2O <-> Glycine + L-tyrosine  (cytosol)
   Genes: SSPA_RS01115 or SSPA_RS21645 or SSPA_RS08980 or SSPA_RS12305 or SSPA_RS09555 or SSPA_RS01640 or (SSPA_RS21920 or SSPA_RS09555)
   MetaNetX MNXR29607

18. Gly-Cys aminopeptidase (AMPTASEGC)
   Gly-Cys + H2O -> L-cysteine + Glycine  (cytosol)
   Genes: SSPA_RS01115 or SSPA_RS21645 or SSPA_RS08980 or SSPA_RS12305 or SSPA_RS09555 or SSPA_RS01640 or (SSPA_RS21920 or SSPA_RS09555)
   MetaNetX MNXR29604

Genes: SSPA_RS01115, SSPA_RS21645, SSPA_RS08980, SSPA_RS12305, SSPA_RS09555, SSPA_RS01640, SSPA_RS21920